# Biosynthesis of secondary metabolites - Pelagibacterium halotolerans (part 1 of 2)
KEGG pathway phl01110
Organism: Pelagibacterium halotolerans (Prokaryotes > Bacteria > Alphaproteobacteria > Pelagibacterium)
The steps and any description are KEGG's general ones. This genome's genes are matched to them by orthology.
Class: Pathway map

Valine/isoleucine biosynthesis, pyruvate => valine / 2-oxobutanoate => isoleucine (module M00019, complete in this genome):
Step 1: Pyruvate <=> (S)-2-Acetolactate. (S)-2-Acetolactate + CO2 <=> 2 Pyruvate (R00226, EC 2.2.1.6). Catalysed by acetolactate synthase I/II/III large subunit: KKY_1086, KKY_1936, KKY_2635, KKY_3738, KKY_3758, KKY_3796; acetolactate synthase I/III small subunit: KKY_1935.
Step 2: (S)-2-Acetolactate <=> 3-Hydroxy-3-methyl-2-oxobutanoic acid (R05071, EC 1.1.1.86). Catalysed by ketol-acid reductoisomerase: KKY_1928.
Step 3: 3-Hydroxy-3-methyl-2-oxobutanoic acid <=> (R)-2,3-Dihydroxy-3-methylbutanoate. (R)-2,3-Dihydroxy-3-methylbutanoate + NADP+ <=> 3-Hydroxy-3-methyl-2-oxobutanoic acid + NADPH + H+ (R04440, EC 1.1.1.86). Catalysed by ketol-acid reductoisomerase: KKY_1928.
- Alternative to steps 2-3: (S)-2-Acetolactate => (R)-2,3-Dihydroxy-3-methylbutanoate. (R)-2,3-Dihydroxy-3-methylbutanoate + NADP+ <=> (S)-2-Acetolactate + NADPH + H+ (R04439, EC 1.1.1.86). Catalysed by ketol-acid reductoisomerase: KKY_1928.
Step 4: (R)-2,3-Dihydroxy-3-methylbutanoate <=> 3-Methyl-2-oxobutanoic acid. (R)-2,3-Dihydroxy-3-methylbutanoate <=> 3-Methyl-2-oxobutanoic acid + H2O (R04441, EC 4.2.1.9). Catalysed by dihydroxy-acid dehydratase: KKY_656.
Step 5: 3-Methyl-2-oxobutanoic acid <=> L-Valine. L-Valine + 2-Oxoglutarate <=> 3-Methyl-2-oxobutanoic acid + L-Glutamate (R01214, EC 2.6.1.42). Catalysed by branched-chain amino acid aminotransferase: KKY_2165.
Step 6: New starting compound: 2-Oxobutanoate <=> (S)-2-Aceto-2-hydroxybutanoate. Pyruvate + 2-Oxobutanoate <=> (S)-2-Aceto-2-hydroxybutanoate + CO2 (R08648, EC 2.2.1.6). Catalysed by acetolactate synthase I/II/III large subunit: KKY_1086, KKY_1936, KKY_2635, KKY_3738, KKY_3758, KKY_3796; acetolactate synthase I/III small subunit: KKY_1935.
Step 7: (S)-2-Aceto-2-hydroxybutanoate <=> (R)-3-Hydroxy-3-methyl-2-oxopentanoate (R05069, EC 1.1.1.86). Catalysed by ketol-acid reductoisomerase: KKY_1928.
Step 8: (R)-3-Hydroxy-3-methyl-2-oxopentanoate <=> (R)-2,3-Dihydroxy-3-methylpentanoate. (R)-2,3-Dihydroxy-3-methylpentanoate + NADP+ <=> (R)-3-Hydroxy-3-methyl-2-oxopentanoate + NADPH + H+ (R05068, EC 1.1.1.86). Catalysed by ketol-acid reductoisomerase: KKY_1928.
Step 9: (R)-2,3-Dihydroxy-3-methylpentanoate <=> (S)-3-Methyl-2-oxopentanoic acid. (R)-2,3-Dihydroxy-3-methylpentanoate <=> (S)-3-Methyl-2-oxopentanoic acid + H2O (R05070, EC 4.2.1.9). Catalysed by dihydroxy-acid dehydratase: KKY_656.
Step 10: (S)-3-Methyl-2-oxopentanoic acid <=> L-Isoleucine. L-Isoleucine + 2-Oxoglutarate <=> (S)-3-Methyl-2-oxopentanoic acid + L-Glutamate (R02199, EC 2.6.1.42). Catalysed by branched-chain amino acid aminotransferase: KKY_2165.

Shikimate pathway, phosphoenolpyruvate + erythrose-4P => chorismate (module M00022, complete in this genome):
Step 1: Phosphoenolpyruvate + D-Erythrose 4-phosphate <=> 2-Dehydro-3-deoxy-D-arabino-heptonate 7-phosphate. Phosphoenolpyruvate + D-Erythrose 4-phosphate + H2O <=> 2-Dehydro-3-deoxy-D-arabino-heptonate 7-phosphate + Orthophosphate (R01826, EC 2.5.1.54). Catalysed by 3-deoxy-7-phosphoheptulonate synthase: KKY_878.
Step 2: 2-Dehydro-3-deoxy-D-arabino-heptonate 7-phosphate <=> 3-Dehydroquinate. 2-Dehydro-3-deoxy-D-arabino-heptonate 7-phosphate <=> 3-Dehydroquinate + Orthophosphate (R03083, EC 4.2.3.4). Catalysed by 3-dehydroquinate synthase: KKY_2919.
Step 3: 3-Dehydroquinate <=> 3-Dehydroshikimate. 3-Dehydroquinate <=> 3-Dehydroshikimate + H2O (R03084, EC 4.2.1.10). Catalysed by 3-dehydroquinate dehydratase II: KKY_1552, KKY_197, KKY_3778.
Step 4: 3-Dehydroshikimate <=> Shikimate. Shikimate + NADP+ <=> 3-Dehydroshikimate + NADPH + H+ (R02413, EC 1.1.1.25). Catalysed by shikimate dehydrogenase: KKY_3333.
Step 5: Shikimate <=> Shikimate 3-phosphate. ATP + Shikimate <=> ADP + Shikimate 3-phosphate (R02412, EC 2.7.1.71). Catalysed by shikimate kinase: KKY_2918.
Step 6: Shikimate 3-phosphate <=> 5-O-(1-Carboxyvinyl)-3-phosphoshikimate. Phosphoenolpyruvate + Shikimate 3-phosphate <=> Orthophosphate + 5-O-(1-Carboxyvinyl)-3-phosphoshikimate (R03460, EC 2.5.1.19). Catalysed by 3-phosphoshikimate 1-carboxyvinyltransferase: KKY_3473.
Step 7: 5-O-(1-Carboxyvinyl)-3-phosphoshikimate <=> Chorismate. 5-O-(1-Carboxyvinyl)-3-phosphoshikimate <=> Chorismate + Orthophosphate (R01714, EC 4.2.3.5). Catalysed by chorismate synthase: KKY_586.

Tryptophan biosynthesis, chorismate => tryptophan (module M00023, complete in this genome):
Step 1: Chorismate <=> Anthranilate. Chorismate + Ammonia <=> Anthranilate + Pyruvate + H2O (R00985, EC 4.1.3.27). Catalysed by anthranilate synthase component I: KKY_1374; anthranilate synthase component II: KKY_1373. Alternatively: Chorismate + L-Glutamine <=> Anthranilate + Pyruvate + L-Glutamate (R00986, EC 4.1.3.27). Catalysed by anthranilate synthase component I: KKY_1374; anthranilate synthase component II: KKY_1373.
Step 2: Anthranilate <=> N-(5-Phospho-D-ribosyl)anthranilate. N-(5-Phospho-D-ribosyl)anthranilate + Diphosphate <=> Anthranilate + 5-Phospho-alpha-D-ribose 1-diphosphate (R01073, EC 2.4.2.18). Catalysed by anthranilate phosphoribosyltransferase: KKY_1372.
Step 3: N-(5-Phospho-D-ribosyl)anthranilate <=> 1-(2-Carboxyphenylamino)-1-deoxy-D-ribulose 5-phosphate (R03509, EC 5.3.1.24). Catalysed by phosphoribosylanthranilate isomerase: KKY_3488.
Step 4: 1-(2-Carboxyphenylamino)-1-deoxy-D-ribulose 5-phosphate <=> Indoleglycerol phosphate. 1-(2-Carboxyphenylamino)-1-deoxy-D-ribulose 5-phosphate <=> Indoleglycerol phosphate + CO2 + H2O (R03508, EC 4.1.1.48). Catalysed by indole-3-glycerol phosphate synthase: KKY_1371.
Step 5: Indoleglycerol phosphate <=> L-Tryptophan. L-Serine + Indoleglycerol phosphate <=> L-Tryptophan + D-Glyceraldehyde 3-phosphate + H2O (R02722, EC 4.2.1.20). Catalysed by tryptophan synthase alpha chain: KKY_3496; tryptophan synthase beta chain: KKY_3489.

Glyoxylate cycle (module M00012, complete in this genome):
Step 1: Acetyl-CoA + Oxaloacetate <=> Citrate. Citrate + CoA <=> Acetyl-CoA + H2O + Oxaloacetate (R00351, EC 2.3.3.1). Catalysed by citrate synthase: KKY_1349, KKY_91.
Step 2: Citrate <=> cis-Aconitate. Citrate <=> cis-Aconitate + H2O (R01325, EC 4.2.1.3). Catalysed by aconitate hydratase: KKY_3296.
Step 3: cis-Aconitate <=> Isocitrate. Isocitrate <=> cis-Aconitate + H2O (R01900, EC 4.2.1.3). Catalysed by aconitate hydratase: KKY_3296.
Step 4: Isocitrate <=> Glyoxylate. Isocitrate <=> Succinate + Glyoxylate (R00479, EC 4.1.3.1). Catalysed by isocitrate/methylisocitrate lyase: KKY_3382.
Step 5: Acetyl-CoA + Glyoxylate <=> (S)-Malate. (S)-Malate + CoA <=> Acetyl-CoA + H2O + Glyoxylate (R00472, EC 2.3.3.9). Catalysed by malate synthase: KKY_2232.
Step 6: (S)-Malate <=> Oxaloacetate. (S)-Malate + NAD+ <=> Oxaloacetate + NADH + H+ (R00342, EC 1.1.1.37). Catalysed by malate dehydrogenase: KKY_3192.

Leucine biosynthesis, 2-oxoisovalerate => 2-oxoisocaproate (module M00432, complete in this genome):
Step 1: 3-Methyl-2-oxobutanoic acid + Acetyl-CoA <=> alpha-Isopropylmalate. alpha-Isopropylmalate + CoA <=> Acetyl-CoA + 3-Methyl-2-oxobutanoic acid + H2O (R01213, EC 2.3.3.13). Catalysed by 2-isopropylmalate synthase: KKY_1921, KKY_893.
Step 2: alpha-Isopropylmalate <=> (2R,3S)-3-Isopropylmalate. alpha-Isopropylmalate <=> 2-Isopropylmaleate + H2O (R03968, EC 4.2.1.33). Catalysed by 3-isopropylmalate/(R)-2-methylmalate dehydratase large subunit: KKY_3252; 3-isopropylmalate/(R)-2-methylmalate dehydratase small subunit: KKY_3209. Then: (2R,3S)-3-Isopropylmalate <=> 2-Isopropylmaleate + H2O (R04001, EC 4.2.1.33). Catalysed by 3-isopropylmalate/(R)-2-methylmalate dehydratase large subunit: KKY_3252; 3-isopropylmalate/(R)-2-methylmalate dehydratase small subunit: KKY_3209.
Step 3: (2R,3S)-3-Isopropylmalate => 4-Methyl-2-oxopentanoate. (2R,3S)-3-Isopropylmalate + NAD+ <=> (2S)-2-Isopropyl-3-oxosuccinate + NADH + H+ (R04426, EC 1.1.1.85). Catalysed by 3-isopropylmalate dehydrogenase: KKY_1359, KKY_3211. Then: 4-Methyl-2-oxopentanoate + CO2 <=> (2S)-2-Isopropyl-3-oxosuccinate (R01652). Non-enzymatic.

Cysteine biosynthesis, serine => cysteine (module M00021, complete in this genome):
Step 1: L-Serine <=> O-Acetyl-L-serine. L-Serine + Acetyl-CoA <=> O-Acetyl-L-serine + CoA (R00586, EC 2.3.1.30). Catalysed by serine O-acetyltransferase: KKY_1780.
Step 2: O-Acetyl-L-serine + Hydrogen sulfide <=> L-Cysteine. O-Acetyl-L-serine + Hydrogen sulfide <=> L-Cysteine + Acetate (R00897, EC 2.5.1.47). Catalysed by cysteine synthase: KKY_1292, KKY_832.

Histidine biosynthesis, PRPP => histidine (module M00026, partly present):
Step 1: 5-Phospho-alpha-D-ribose 1-diphosphate <=> 1-(5-Phospho-D-ribosyl)-ATP. 1-(5-Phospho-D-ribosyl)-ATP + Diphosphate <=> ATP + 5-Phospho-alpha-D-ribose 1-diphosphate (R01071, EC 2.4.2.17). Catalysed by ATP phosphoribosyltransferase: KKY_455; ATP phosphoribosyltransferase regulatory subunit: KKY_454.
Step 2: 1-(5-Phospho-D-ribosyl)-ATP <=> Phosphoribosyl-AMP. 1-(5-Phospho-D-ribosyl)-ATP + H2O <=> Phosphoribosyl-AMP + Diphosphate (R04035, EC 3.6.1.31). Catalysed by phosphoribosyl-ATP pyrophosphohydrolase: KKY_3352.
Step 3: Phosphoribosyl-AMP <=> 5-(5-Phospho-D-ribosylaminoformimino)-1-(5-phosphoribosyl)-imidazole-4-carboxamide. Phosphoribosyl-AMP + H2O <=> 5-(5-Phospho-D-ribosylaminoformimino)-1-(5-phosphoribosyl)-imidazole-4-carboxamide (R04037, EC 3.5.4.19). Catalysed by phosphoribosyl-AMP cyclohydrolase: KKY_1761.
Step 4: 5-(5-Phospho-D-ribosylaminoformimino)-1-(5-phosphoribosyl)-imidazole-4-carboxamide <=> N-(5'-Phospho-D-1'-ribulosylformimino)-5-amino-1-(5''-phospho-D-ribosyl)-4-imidazolecarboxamide (R04640, EC 5.3.1.16). Catalysed by phosphoribosylformimino-5-aminoimidazole carboxamide ribotide isomerase: KKY_3349.
Step 5: N-(5'-Phospho-D-1'-ribulosylformimino)-5-amino-1-(5''-phospho-D-ribosyl)-4-imidazolecarboxamide <=> D-erythro-1-(Imidazol-4-yl)glycerol 3-phosphate. N-(5'-Phospho-D-1'-ribulosylformimino)-5-amino-1-(5''-phospho-D-ribosyl)-4-imidazolecarboxamide + L-Glutamine <=> D-erythro-1-(Imidazol-4-yl)glycerol 3-phosphate + 1-(5'-Phosphoribosyl)-5-amino-4-imidazolecarboxamide + L-Glutamate (R04558, EC 4.3.2.10). Catalysed by imidazole glycerol-phosphate synthase subunit HisF: KKY_3351; imidazole glycerol-phosphate synthase subunit HisH: KKY_3348.
Step 6: D-erythro-1-(Imidazol-4-yl)glycerol 3-phosphate <=> 3-(Imidazol-4-yl)-2-oxopropyl phosphate. D-erythro-1-(Imidazol-4-yl)glycerol 3-phosphate <=> 3-(Imidazol-4-yl)-2-oxopropyl phosphate + H2O (R03457, EC 4.2.1.19). Catalysed by imidazoleglycerol-phosphate dehydratase: KKY_3346.
Step 7: 3-(Imidazol-4-yl)-2-oxopropyl phosphate <=> L-Histidinol phosphate. L-Histidinol phosphate + 2-Oxoglutarate <=> 3-(Imidazol-4-yl)-2-oxopropyl phosphate + L-Glutamate (R03243, EC 2.6.1.9). Catalysed by histidinol-phosphate aminotransferase: KKY_2953, KKY_3113.
Step 8: L-Histidinol phosphate <=> L-Histidinol. Reaction R03013. No gene is listed for this step.
Step 9: L-Histidinol <=> L-Histidinal. L-Histidinol + NAD+ <=> L-Histidinal + NADH + H+ (R03012, EC 1.1.1.23). Catalysed by histidinol dehydrogenase: KKY_401.
Step 10: L-Histidinal <=> L-Histidine. L-Histidinal + H2O + NAD+ <=> L-Histidine + NADH + H+ (R01163, EC 1.1.1.23). Catalysed by histidinol dehydrogenase: KKY_401.

Riboflavin biosynthesis, plants and bacteria, GTP => riboflavin/FMN/FAD (module M00125, partly present):
Step 1: GTP <=> 2,5-Diamino-6-(5-phospho-D-ribosylamino)pyrimidin-4(3H)-one. GTP + 4 H2O <=> Formate + 2,5-Diamino-6-(5-phospho-D-ribosylamino)pyrimidin-4(3H)-one + 2 Orthophosphate (R00425, EC 3.5.4.25). Catalysed by 3,4-dihydroxy 2-butanone 4-phosphate synthase / GTP cyclohydrolase II: KKY_587.
Step 2: 2,5-Diamino-6-(5-phospho-D-ribosylamino)pyrimidin-4(3H)-one <=> 5-Amino-6-(5'-phosphoribosylamino)uracil. 2,5-Diamino-6-(5-phospho-D-ribosylamino)pyrimidin-4(3H)-one + H2O <=> 5-Amino-6-(5'-phosphoribosylamino)uracil + Ammonia (R03459, EC 3.5.4.26). Catalysed by diaminohydroxyphosphoribosylaminopyrimidine deaminase / 5-amino-6-(5-phosphoribosylamino)uracil reductase: KKY_1125.
Step 3: 5-Amino-6-(5'-phosphoribosylamino)uracil <=> 5-Amino-6-(5'-phospho-D-ribitylamino)uracil. 5-Amino-6-(5'-phospho-D-ribitylamino)uracil + NADP+ <=> 5-Amino-6-(5'-phosphoribosylamino)uracil + NADPH + H+ (R03458, EC 1.1.1.193). Catalysed by diaminohydroxyphosphoribosylaminopyrimidine deaminase / 5-amino-6-(5-phosphoribosylamino)uracil reductase: KKY_1125.
Step 4: 5-Amino-6-(5'-phospho-D-ribitylamino)uracil <=> 5-Amino-6-(1-D-ribitylamino)uracil. Reaction R07280. No gene is listed for this step.
Step 5: New starting compound: D-Ribulose 5-phosphate <=> L-3,4-Dihydroxybutan-2-one 4-phosphate. D-Ribulose 5-phosphate <=> L-3,4-Dihydroxybutan-2-one 4-phosphate + Formate (R07281, EC 4.1.99.12). Catalysed by 3,4-dihydroxy 2-butanone 4-phosphate synthase / GTP cyclohydrolase II: KKY_587.
Step 6: 5-Amino-6-(1-D-ribitylamino)uracil + L-3,4-Dihydroxybutan-2-one 4-phosphate <=> 6,7-Dimethyl-8-(D-ribityl)lumazine. 5-Amino-6-(1-D-ribitylamino)uracil + L-3,4-Dihydroxybutan-2-one 4-phosphate <=> 6,7-Dimethyl-8-(D-ribityl)lumazine + 2 H2O + Orthophosphate (R04457, EC 2.5.1.78). Catalysed by 6,7-dimethyl-8-ribityllumazine synthase: KKY_1127.
Step 7: 6,7-Dimethyl-8-(D-ribityl)lumazine <=> Riboflavin. 2 6,7-Dimethyl-8-(D-ribityl)lumazine <=> Riboflavin + 5-Amino-6-(1-D-ribitylamino)uracil (R00066, EC 2.5.1.9). Catalysed by riboflavin synthase: KKY_1126.
Step 8: Riboflavin <=> FMN. ATP + Riboflavin <=> ADP + FMN (R00549, EC 2.7.1.26). Catalysed by riboflavin kinase / FMN adenylyltransferase: KKY_469.
Step 9: FMN <=> FAD. ATP + FMN <=> Diphosphate + FAD (R00161, EC 2.7.7.2). Catalysed by riboflavin kinase / FMN adenylyltransferase: KKY_469.

Lysine biosynthesis, DAP aminotransferase pathway, aspartate => lysine (module M00527, partly present):
Step 1: L-Aspartate <=> 4-Phospho-L-aspartate. ATP + L-Aspartate <=> ADP + 4-Phospho-L-aspartate (R00480, EC 2.7.2.4). Catalysed by aspartate kinase: KKY_2898, KKY_3695.
Step 2: 4-Phospho-L-aspartate <=> L-Aspartate 4-semialdehyde. L-Aspartate 4-semialdehyde + Orthophosphate + NADP+ <=> 4-Phospho-L-aspartate + NADPH + H+ (R02291, EC 1.2.1.11). Catalysed by aspartate-semialdehyde dehydrogenase: KKY_3218.
Step 3: L-Aspartate 4-semialdehyde <=> (2S,4S)-4-Hydroxy-2,3,4,5-tetrahydrodipicolinate. L-Aspartate 4-semialdehyde + Pyruvate <=> (2S,4S)-4-Hydroxy-2,3,4,5-tetrahydrodipicolinate + H2O (R10147, EC 4.3.3.7). Catalysed by 4-hydroxy-tetrahydrodipicolinate synthase: KKY_1096, KKY_3097, KKY_3850.
Step 4: (2S,4S)-4-Hydroxy-2,3,4,5-tetrahydrodipicolinate <=> 2,3,4,5-Tetrahydrodipicolinate. 2,3,4,5-Tetrahydrodipicolinate + NAD+ + H2O <=> (2S,4S)-4-Hydroxy-2,3,4,5-tetrahydrodipicolinate + NADH + H+ (R04198, EC 1.17.1.8). Catalysed by 4-hydroxy-tetrahydrodipicolinate reductase: KKY_3360. Alternatively: 2,3,4,5-Tetrahydrodipicolinate + NADP+ + H2O <=> (2S,4S)-4-Hydroxy-2,3,4,5-tetrahydrodipicolinate + NADPH + H+ (R04199, EC 1.17.1.8). Catalysed by 4-hydroxy-tetrahydrodipicolinate reductase: KKY_3360.
Step 5: 2,3,4,5-Tetrahydrodipicolinate <=> LL-2,6-Diaminoheptanedioate. Reaction R07613. No gene is listed for this step.
Step 6: LL-2,6-Diaminoheptanedioate <=> meso-2,6-Diaminoheptanedioate (R02735, EC 5.1.1.7). Catalysed by diaminopimelate epimerase: KKY_3285.
Step 7: meso-2,6-Diaminoheptanedioate <=> L-Lysine. meso-2,6-Diaminoheptanedioate <=> L-Lysine + CO2 (R00451, EC 4.1.1.20). Catalysed by diaminopimelate decarboxylase: KKY_2984.

Heme biosynthesis, plants and bacteria, glutamate => heme (module M00121, partly present):
Step 1: L-Glutamate <=> L-Glutamyl-tRNA(Glu). tRNA(Glu) + L-Glutamate + ATP <=> L-Glutamyl-tRNA(Glu) + Diphosphate + AMP (R05578, EC 6.1.1.17). Catalysed by glutamyl-tRNA synthetase: KKY_1350, KKY_883.
Step 2: L-Glutamyl-tRNA(Glu) <=> (S)-4-Amino-5-oxopentanoate. Reaction R04109. No gene is listed for this step.
Step 3: (S)-4-Amino-5-oxopentanoate <=> 5-Aminolevulinate. Reaction R02272. No gene is listed for this step.
Step 4: 5-Aminolevulinate <=> Porphobilinogen. 2 5-Aminolevulinate <=> Porphobilinogen + 2 H2O (R00036, EC 4.2.1.24). Catalysed by porphobilinogen synthase: KKY_1117.
Step 5: Porphobilinogen <=> Hydroxymethylbilane. 4 Porphobilinogen + H2O <=> Hydroxymethylbilane + 4 Ammonia (R00084, EC 2.5.1.61). Catalysed by hydroxymethylbilane synthase: KKY_3233.
Step 6: Hydroxymethylbilane <=> Uroporphyrinogen III. Hydroxymethylbilane <=> Uroporphyrinogen III + H2O (R03165, EC 4.2.1.75). Catalysed by uroporphyrinogen-III synthase: KKY_3234.
Step 7: Uroporphyrinogen III <=> Coproporphyrinogen III. Uroporphyrinogen III <=> Coproporphyrinogen III + 4 CO2 (R03197, EC 4.1.1.37). Catalysed by uroporphyrinogen decarboxylase: KKY_3331.
Step 8: Coproporphyrinogen III <=> Protoporphyrinogen IX. Coproporphyrinogen III + Oxygen <=> Protoporphyrinogen IX + 2 CO2 + 2 H2O (R03220, EC 1.3.3.3). Catalysed by coproporphyrinogen III oxidase: KKY_2199.
Step 9: Protoporphyrinogen IX => Protoporphyrin. Reaction R03222 or R09489 or R12605. No gene is listed for this step.
Step 10: Protoporphyrin <=> Heme. Protoporphyrin + Fe2+ <=> Heme + 2 H+ (R00310, EC 4.98.1.1). Catalysed by protoporphyrin/coproporphyrin ferrochelatase: KKY_2721.

C5 isoprenoid biosynthesis, non-mevalonate pathway (module M00096, partly present):
Step 1: D-Glyceraldehyde 3-phosphate + Pyruvate <=> 1-Deoxy-D-xylulose 5-phosphate. Pyruvate + D-Glyceraldehyde 3-phosphate <=> 1-Deoxy-D-xylulose 5-phosphate + CO2 (R05636, EC 2.2.1.7). Catalysed by 1-deoxy-D-xylulose-5-phosphate synthase: KKY_2513.
Step 2: 1-Deoxy-D-xylulose 5-phosphate <=> 2-C-Methyl-D-erythritol 4-phosphate. Reaction R05688. No gene is listed for this step.
Step 3: 2-C-Methyl-D-erythritol 4-phosphate <=> 4-(Cytidine 5'-diphospho)-2-C-methyl-D-erythritol. 2-C-Methyl-D-erythritol 4-phosphate + CTP <=> 4-(Cytidine 5'-diphospho)-2-C-methyl-D-erythritol + Diphosphate (R05633, EC 2.7.7.60). Catalysed by 2-C-methyl-D-erythritol 4-phosphate cytidylyltransferase / 2-C-methyl-D-erythritol 2,4-cyclodiphosphate synthase: KKY_1392.
Step 4: 4-(Cytidine 5'-diphospho)-2-C-methyl-D-erythritol <=> 2-Phospho-4-(cytidine 5'-diphospho)-2-C-methyl-D-erythritol. 4-(Cytidine 5'-diphospho)-2-C-methyl-D-erythritol + ATP <=> 2-Phospho-4-(cytidine 5'-diphospho)-2-C-methyl-D-erythritol + ADP (R05634, EC 2.7.1.148). Catalysed by 4-diphosphocytidyl-2-C-methyl-D-erythritol kinase: KKY_540.
Step 5: 2-Phospho-4-(cytidine 5'-diphospho)-2-C-methyl-D-erythritol <=> 2-C-Methyl-D-erythritol 2,4-cyclodiphosphate. 2-Phospho-4-(cytidine 5'-diphospho)-2-C-methyl-D-erythritol <=> 2-C-Methyl-D-erythritol 2,4-cyclodiphosphate + CMP (R05637, EC 4.6.1.12). Catalysed by 2-C-methyl-D-erythritol 4-phosphate cytidylyltransferase / 2-C-methyl-D-erythritol 2,4-cyclodiphosphate synthase: KKY_1392.
Step 6: 2-C-Methyl-D-erythritol 2,4-cyclodiphosphate <=> 1-Hydroxy-2-methyl-2-butenyl 4-diphosphate. 2-C-Methyl-D-erythritol 2,4-cyclodiphosphate + 2 Reduced ferredoxin <=> 1-Hydroxy-2-methyl-2-butenyl 4-diphosphate + H2O + 2 Oxidized ferredoxin (R08689, EC 1.17.7.1). Catalysed by (E)-4-hydroxy-3-methylbut-2-enyl-diphosphate synthase: KKY_3052. Alternatively: 1-Hydroxy-2-methyl-2-butenyl 4-diphosphate + H2O + Oxidized flavodoxin <=> 2-C-Methyl-D-erythritol 2,4-cyclodiphosphate + Reduced flavodoxin (R10859, EC 1.17.7.3). Catalysed by (E)-4-hydroxy-3-methylbut-2-enyl-diphosphate synthase: KKY_3052.
Step 7: 1-Hydroxy-2-methyl-2-butenyl 4-diphosphate <=> Isopentenyl diphosphate. 1-Hydroxy-2-methyl-2-butenyl 4-diphosphate + 2 Reduced ferredoxin + 2 H+ <=> Isopentenyl diphosphate + 2 Oxidized ferredoxin + H2O (R05884, EC 1.17.7.4). Catalysed by 4-hydroxy-3-methylbut-2-en-1-yl diphosphate reductase: KKY_555.
Step 8: Isopentenyl diphosphate <=> Dimethylallyl diphosphate. Reaction R01123. No gene is listed for this step.

Siroheme biosynthesis, glutamyl-tRNA => siroheme (module M00846, partly present):
Step 1: L-Glutamyl-tRNA(Glu) <=> (S)-4-Amino-5-oxopentanoate. Reaction R04109. No gene is listed for this step.
Step 2: (S)-4-Amino-5-oxopentanoate <=> 5-Aminolevulinate. Reaction R02272. No gene is listed for this step.
Step 3: 5-Aminolevulinate <=> Porphobilinogen. Reaction R00036 (KKY_1117), as in step 4 of module M00121.
Step 4: Porphobilinogen <=> Hydroxymethylbilane. Reaction R00084 (KKY_3233), as in step 5 of module M00121.
Step 5: Hydroxymethylbilane <=> Uroporphyrinogen III. Reaction R03165 (KKY_3234), as in step 6 of module M00121.
Step 6: Uroporphyrinogen III <=> Precorrin 2. 2 S-Adenosyl-L-methionine + Uroporphyrinogen III <=> 2 S-Adenosyl-L-homocysteine + Precorrin 2 (R03194, EC 2.1.1.107). Catalysed by uroporphyrin-III C-methyltransferase / precorrin-2 dehydrogenase / sirohydrochlorin ferrochelatase: KKY_1897, KKY_2326; uroporphyrin-III C-methyltransferase: KKY_3942.
Step 7: Precorrin 2 <=> Sirohydrochlorin. Precorrin 2 + NAD+ <=> Sirohydrochlorin + NADH + H+ (R03947, EC 1.3.1.76). Catalysed by uroporphyrin-III C-methyltransferase / precorrin-2 dehydrogenase / sirohydrochlorin ferrochelatase: KKY_1897, KKY_2326.
Step 8: Sirohydrochlorin <=> Siroheme. Siroheme + 2 H+ <=> Fe2+ + Sirohydrochlorin (R02864, EC 4.99.1.4). Catalysed by uroporphyrin-III C-methyltransferase / precorrin-2 dehydrogenase / sirohydrochlorin ferrochelatase: KKY_1897, KKY_2326.

Threonine biosynthesis, aspartate => homoserine => threonine (module M00018, partly present):
Step 1: L-Aspartate <=> 4-Phospho-L-aspartate. Reaction R00480 (KKY_2898, KKY_3695), as in step 1 of module M00527.
Step 2: 4-Phospho-L-aspartate <=> L-Aspartate 4-semialdehyde. Reaction R02291 (KKY_3218), as in step 2 of module M00527.
Step 3: L-Aspartate 4-semialdehyde <=> L-Homoserine. L-Homoserine + NAD+ <=> L-Aspartate 4-semialdehyde + NADH + H+ (R01773, EC 1.1.1.3). Catalysed by homoserine dehydrogenase: KKY_1161. Alternatively: L-Homoserine + NADP+ <=> L-Aspartate 4-semialdehyde + NADPH + H+ (R01775, EC 1.1.1.3). Catalysed by homoserine dehydrogenase: KKY_1161.
Step 4: L-Homoserine <=> O-Phospho-L-homoserine. Reaction R01771. No gene is listed for this step.
Step 5: O-Phospho-L-homoserine <=> L-Threonine. O-Phospho-L-homoserine + H2O <=> L-Threonine + Orthophosphate (R01466, EC 4.2.3.1). Catalysed by threonine synthase: KKY_502.

Ornithine-ammonia cycle (module M00978, partly present):
Step 1: Ammonia <=> L-Glutamine. ATP + L-Glutamate + Ammonia <=> ADP + Orthophosphate + L-Glutamine (R00253, EC 6.3.1.2). Catalysed by glutamine synthetase: KKY_1515.
Step 2: L-Glutamine <=> Carbamoyl phosphate. 2 ATP + L-Glutamine + HCO3- + H2O <=> 2 ADP + Orthophosphate + L-Glutamate + Carbamoyl phosphate (R00575, EC 6.3.5.5). Catalysed by carbamoyl-phosphate synthase large subunit: KKY_2117; carbamoyl-phosphate synthase small subunit: KKY_2106.
Step 3: Carbamoyl phosphate <=> L-Citrulline. Carbamoyl phosphate + L-Ornithine <=> Orthophosphate + L-Citrulline (R01398, EC 2.1.3.3). Catalysed by ornithine carbamoyltransferase: KKY_321.
Step 4: L-Citrulline <=> N-(L-Arginino)succinate. ATP + L-Citrulline + L-Aspartate <=> AMP + Diphosphate + N-(L-Arginino)succinate (R01954, EC 6.3.4.5). Catalysed by argininosuccinate synthase: KKY_3264.
Step 5: N-(L-Arginino)succinate <=> L-Arginine. N-(L-Arginino)succinate <=> Fumarate + L-Arginine (R01086, EC 4.3.2.1). Catalysed by argininosuccinate lyase: KKY_182, KKY_2985.
Step 6: L-Arginine <=> CO2 + Ammonia. Reaction R13308. No gene is listed for this step.

Pantothenate biosynthesis, valine/L-aspartate => pantothenate (module M00119, partly present):
Step 1: L-Valine <=> 3-Methyl-2-oxobutanoic acid. Reaction R01214 (KKY_2165), as in step 5 of module M00019.
Step 2: 3-Methyl-2-oxobutanoic acid <=> 2-Dehydropantoate. 5,10-Methylenetetrahydrofolate + 3-Methyl-2-oxobutanoic acid + H2O <=> Tetrahydrofolate + 2-Dehydropantoate (R01226, EC 2.1.2.11). Catalysed by 3-methyl-2-oxobutanoate hydroxymethyltransferase: KKY_1709.
Step 3: 2-Dehydropantoate <=> (R)-Pantoate. Reaction R02472. No gene is listed for this step.
Step 4: New starting compound: L-Aspartate <=> beta-Alanine. Reaction R00489. No gene is listed for this step.
Step 5: (R)-Pantoate + beta-Alanine <=> Pantothenate. ATP + (R)-Pantoate + beta-Alanine <=> AMP + Diphosphate + Pantothenate (R02473, EC 6.3.2.1). Catalysed by pantoate--beta-alanine ligase: KKY_1708.

Trehalose biosynthesis, D-glucose-1P => trehalose (module M00565, partly present):
Step 1: D-Glucose 1-phosphate <=> ADP-glucose. ATP + D-Glucose 1-phosphate <=> Diphosphate + ADP-glucose (R00948, EC 2.7.7.27). Catalysed by glucose-1-phosphate adenylyltransferase: KKY_2046.
Step 2: ADP-glucose <=> Amylose. ADP-glucose + Amylose <=> ADP + Amylose (R02421, EC 2.4.1.21). Catalysed by starch synthase: KKY_2045.
Step 3: Amylose <=> Starch (R02110, EC 2.4.1.18). Catalysed by 1,4-alpha-glucan branching enzyme: KKY_2047.
Step 4: Starch <=> Maltodextrin. Reaction R11261. No gene is listed for this step.
Step 5: Maltodextrin <=> 1-alpha-D-[(1->4)-alpha-D-Glucosyl](n-1)-alpha-D-glucopyranoside. Reaction R01824. No gene is listed for this step.
Step 6: 1-alpha-D-[(1->4)-alpha-D-Glucosyl](n-1)-alpha-D-glucopyranoside <=> alpha,alpha-Trehalose. Reaction R11256. No gene is listed for this step.

C10-C20 isoprenoid biosynthesis, bacteria (module M00364, partly present):
Step 1: Dimethylallyl diphosphate + Isopentenyl diphosphate <=> Geranyl diphosphate. Dimethylallyl diphosphate + Isopentenyl diphosphate <=> Diphosphate + Geranyl diphosphate (R01658, EC 2.5.1.1). Catalysed by farnesyl diphosphate synthase: KKY_3048.
Step 2: Geranyl diphosphate + Isopentenyl diphosphate <=> trans,trans-Farnesyl diphosphate. Geranyl diphosphate + Isopentenyl diphosphate <=> Diphosphate + trans,trans-Farnesyl diphosphate (R02003, EC 2.5.1.10). Catalysed by farnesyl diphosphate synthase: KKY_3048.
Step 3: trans,trans-Farnesyl diphosphate + Isopentenyl diphosphate <=> Geranylgeranyl diphosphate. Reaction R02061. No gene is listed for this step.

Further reactions:
- Geranylgeranyl diphosphate <=> Prephytoene diphosphate. 2 Geranylgeranyl diphosphate <=> Diphosphate + Prephytoene diphosphate (R02065, EC 2.5.1.32). Catalysed by 15-cis-phytoene synthase: KKY_1465.
- Prephytoene diphosphate <=> 15-cis-Phytoene. Prephytoene diphosphate <=> Diphosphate + 15-cis-Phytoene (R04218, EC 2.5.1.32). Catalysed by 15-cis-phytoene synthase: KKY_1465.
- Acetyl-CoA <=> Acetoacetyl-CoA. 2 Acetyl-CoA <=> CoA + Acetoacetyl-CoA (R00238, EC 2.3.1.9). Catalysed by acetyl-CoA C-acetyltransferase: KKY_2317, KKY_2324, KKY_2524.
- (5S,6S)-6-Amino-5-hydroxycyclohexa-1,3-diene-1-carboxylate <=> (1R,6S)-6-Amino-5-oxocyclohex-2-ene-1-carboxylate (R09707, EC 5.3.3.17). Catalysed by trans-2,3-dihydro-3-hydroxyanthranilate isomerase: KKY_1922.
- 2-Phosphoglycolate <=> Glycolate. 2-Phosphoglycolate + H2O <=> Glycolate + Orthophosphate (R01334, EC 3.1.3.18). Catalysed by phosphoglycolate phosphatase: KKY_1640.
- Hydrogen peroxide <=> Oxygen. 2 Hydrogen peroxide <=> Oxygen + 2 H2O (R00009, EC 1.11.1.6). Catalysed by catalase: KKY_2014.
- Glycine <=> L-Serine. 5,10-Methylenetetrahydrofolate + Glycine + H2O <=> Tetrahydrofolate + L-Serine (R00945, EC 2.1.2.1). Catalysed by glycine hydroxymethyltransferase: KKY_1123.
- Hydroxypyruvate <=> D-Glycerate. D-Glycerate + NAD+ <=> Hydroxypyruvate + NADH + H+ (R01388, EC 1.1.1.26, 1.1.1.81). Catalysed by glyoxylate reductase: KKY_3452; glyoxylate/hydroxypyruvate reductase: KKY_3777, KKY_46.
- Hydroxypyruvate <=> D-Glycerate. D-Glycerate + NADP+ <=> Hydroxypyruvate + NADPH + H+ (R01392, EC 1.1.1.79, 1.1.1.81). Catalysed by glyoxylate/hydroxypyruvate reductase: KKY_3777, KKY_46.
- Glycine <=> Ammonia. Glycine + Tetrahydrofolate + NAD+ <=> 5,10-Methylenetetrahydrofolate + Ammonia + CO2 + NADH + H+ (R01221, EC 1.4.1.27). Catalysed by glycine cleavage system P protein (glycine dehydrogenase) subunit 1: KKY_512; glycine cleavage system P protein (glycine dehydrogenase) subunit 2: KKY_513; dihydrolipoyl dehydrogenase: KKY_1387, KKY_3186; glycine cleavage system T protein (aminomethyltransferase): KKY_510; glycine cleavage system H protein: KKY_511.
- Demethylmenaquinol <=> Menaquinol. Demethylmenaquinol + S-Adenosyl-L-methionine <=> Menaquinol + S-Adenosyl-L-homocysteine (R09736, EC 2.1.1.163). Catalysed by demethylmenaquinone methyltransferase / 2-methoxy-6-polyprenyl-1,4-benzoquinol methylase: KKY_3423.
- 4-Hydroxybenzoate + all-trans-Polyprenyl diphosphate <=> 4-Hydroxy-3-polyprenylbenzoate. all-trans-Polyprenyl diphosphate + 4-Hydroxybenzoate <=> 4-Hydroxy-3-polyprenylbenzoate + Diphosphate (R05000, EC 2.5.1.39). Catalysed by 4-hydroxybenzoate polyprenyltransferase: KKY_485.
- 2-Polyprenyl-6-hydroxyphenol <=> 2-Polyprenyl-6-methoxyphenol. 2-Polyprenyl-6-hydroxyphenol + S-Adenosyl-L-methionine <=> 2-Polyprenyl-6-methoxyphenol + S-Adenosyl-L-homocysteine (R08769, EC 2.1.1.222). Catalysed by 2-polyprenyl-6-hydroxyphenyl methylase / 3-demethylubiquinone-9 3-methyltransferase: KKY_2899.
- 2-Methoxy-6-all-trans-polyprenyl-1,4-benzoquinol <=> 5-Methoxy-2-methyl-3-(all-trans-polyprenyl)benzene-1,4-diol. S-Adenosyl-L-methionine + 2-Methoxy-6-all-trans-polyprenyl-1,4-benzoquinol <=> S-Adenosyl-L-homocysteine + 5-Methoxy-2-methyl-3-(all-trans-polyprenyl)benzene-1,4-diol (R09737, EC 2.1.1.201). Catalysed by demethylmenaquinone methyltransferase / 2-methoxy-6-polyprenyl-1,4-benzoquinol methylase: KKY_3423.
- 3-Demethylubiquinol <=> Ubiquinol. S-Adenosyl-L-methionine + 3-Demethylubiquinol <=> S-Adenosyl-L-homocysteine + Ubiquinol (R12657, EC 2.1.1.64). Catalysed by 2-polyprenyl-6-hydroxyphenyl methylase / 3-demethylubiquinone-9 3-methyltransferase: KKY_2899.
- D-Mannose 6-phosphate <=> D-Mannose 1-phosphate (R01818, EC 5.4.2.8). Catalysed by phosphomannomutase: KKY_3130.
- D-Mannose 1-phosphate <=> GDP-mannose. GTP + D-Mannose 1-phosphate <=> Diphosphate + GDP-mannose (R00885, EC 2.7.7.13). Catalysed by mannose-1-phosphate guanylyltransferase: KKY_3129.
- Glycine <=> 5-Aminolevulinate. Succinyl-CoA + Glycine <=> 5-Aminolevulinate + CoA + CO2 (R00830, EC 2.3.1.37). Catalysed by 5-aminolevulinate synthase: KKY_389.
- Anthraniloyl-CoA <=> 2-Methylquinolin-4-ol. Anthraniloyl-CoA + 2 Malonyl-CoA <=> 2-Methylquinolin-4-ol + 3 CO2 + 3 CoA (R12049, EC 2.3.1.-). Catalysed by acyl carrier protein: KKY_1015.
- Indoleglycerol phosphate <=> Indole. Indoleglycerol phosphate <=> Indole + D-Glyceraldehyde 3-phosphate (R02340, EC 4.2.1.20). Catalysed by tryptophan synthase alpha chain: KKY_3496; tryptophan synthase beta chain: KKY_3489.
- L-Methionine <=> S-Adenosyl-L-methionine. Orthophosphate + Diphosphate + S-Adenosyl-L-methionine <=> ATP + L-Methionine + H2O (R00177, EC 2.5.1.6). Catalysed by S-adenosylmethionine synthetase: KKY_3555.
- Prephenate <=> Phenylpyruvate. Prephenate <=> Phenylpyruvate + H2O + CO2 (R01373, EC 4.2.1.51). Catalysed by prephenate dehydratase: KKY_48.
- Phenylpyruvate <=> L-Phenylalanine. L-Phenylalanine + 2-Oxoglutarate <=> Phenylpyruvate + L-Glutamate (R00694, EC 2.6.1.1, 2.6.1.9). Catalysed by aspartate aminotransferase: KKY_2128, KKY_2868, KKY_3799; aspartate aminotransferase: KKY_429; histidinol-phosphate aminotransferase: KKY_2953, KKY_3113.
- L-Arogenate <=> L-Tyrosine. L-Arogenate + NAD+ <=> L-Tyrosine + CO2 + NADH + H+ (R00732, EC 1.3.1.43). Catalysed by cyclohexadieny/prephenate dehydrogenase: KKY_2952.
- L-Arogenate <=> L-Phenylalanine. L-Arogenate <=> L-Phenylalanine + H2O + CO2 (R00691, EC 4.2.1.51). Catalysed by prephenate dehydratase: KKY_48.
- 3-Dehydroshikimate <=> 3,4-Dihydroxybenzoate. 3-Dehydroshikimate <=> 3,4-Dihydroxybenzoate + H2O (R01627, EC 4.2.1.118). Catalysed by 3-dehydroshikimate dehydratase: KKY_2355.
- L-Glutamate + L-Cysteine => gamma-L-Glutamyl-L-cysteine. ATP + L-Glutamate + L-Cysteine <=> ADP + Orthophosphate + gamma-L-Glutamyl-L-cysteine (R00894, EC 6.3.2.2). Catalysed by glutamate---cysteine ligase: KKY_487.
- trans,trans-Farnesyl diphosphate <=> di-trans,poly-cis-Undecaprenyl diphosphate. trans,trans-Farnesyl diphosphate + 8 Isopentenyl diphosphate <=> di-trans,poly-cis-Undecaprenyl diphosphate + 8 Diphosphate (R06447, EC 2.5.1.31). Catalysed by undecaprenyl diphosphate synthase: KKY_1340.
- trans,trans-Farnesyl diphosphate <=> all-trans-Octaprenyl diphosphate. trans,trans-Farnesyl diphosphate + 5 Isopentenyl diphosphate <=> all-trans-Octaprenyl diphosphate + 5 Diphosphate (R09248, EC 2.5.1.90). Catalysed by octaprenyl-diphosphate synthase: KKY_548.
- Acyl-carrier protein + Malonyl-CoA <=> Malonyl-[acyl-carrier protein]. Malonyl-CoA + Acyl-carrier protein <=> CoA + Malonyl-[acyl-carrier protein] (R01626, EC 2.3.1.39). Catalysed by [acyl-carrier-protein] S-malonyltransferase: KKY_1013.
